MetaCyc:myo-inositol biosynthesis in an organism or community that the file does not name
Subsystem of Model Exported from COBRA Toolbox (emilpaulitz/PCM), a genome-scale metabolic model of an organism or community that the file does not name. It holds 3 reactions and 2 genes.

- D-Glucose 6-phosphate + 0.447034 prot_standard -> 1D-myo-Inositol 3-phosphate in the chloroplast. 1D-myo-inositol-3-phosphate lyase (isomerizing) (EC 5.5.1.4), no gene assigned.
- H2O, water + 1D-myo-Inositol 3-phosphate + 0.0419206 prot_Q94F00 -> Orthophosphate + 2 H+, proton + myo-Inositol in the chloroplast. 1D-myo-inositol 3-phosphate phosphohydrolase (EC 3.1.3.25), encoded by At1g31190. Imported from aragem model, gpr from Uniprot
- H2O, water + 1D-myo-Inositol 3-phosphate + 0.03963 prot_Q6NPM8 -> Orthophosphate + 2 H+, proton + myo-Inositol in the chloroplast. 1D-myo-inositol 3-phosphate phosphohydrolase (EC 3.1.3.25), encoded by At4g39120. Imported from aragem model, gpr from Uniprot

Genes: At1g31190, At4g39120